One subsystem of 585538.3 (emmamglass/PATHGENN), a genome-scale metabolic model of Helicobacter pylori 83: 18 reactions and 15 genes.
The model file names no subsystems; reactions are grouped by the subsystem or pathway that their identifiers have in BiGG, VMH, KEGG or MetaCyc, so a group may be only a fragment of its pathway.
Identifiers like hpx:HMPREF0462_1538 are KEGG genes, often of other species, which seem to stand in for this genome's matching genes.

1. ARGINASE-RXN, EC 3.5.3.1
   L-Arginine + H2O <=> Ornithine + Urea  (cytosol)
   Genes: hpx:HMPREF0462_1538

2. L-Ornithine Ammonia-Lyase (Cyclizing; L-Proline-Forming), EC 4.3.1.12
   Ornithine => L-Proline + NH3  (cytosol)

3. 1-pyrroline-5-carboxylate reductase, EC 1.5.1.2
   L-Proline + NADP <=> 1-Pyrroline-5-carboxylate + NADPH + 2 H+  (cytosol)
   Genes: hpx:HMPREF0462_1168

4. 1-pyrroline-5-carboxylate reductase, EC 1.5.1.2
   NAD + L-Proline <=> NADH + 2 H+ + 1-Pyrroline-5-carboxylate  (cytosol)
   Genes: hpx:HMPREF0462_1168

5. Proline Racemase, EC 5.1.1.4
   L-Proline => D-Proline  (cytosol)
   Genes: hdi:HDIA_0807

6. HPROa, EC 1.5.1.2
   trans-4-Hydroxy-L-proline + NAD <=> 3-Hydroxy-L-1-pyrroline-5-carboxylate + NADH + 2 H+  (cytosol)
   Genes: hpx:HMPREF0462_1168

7. L-hydroxyproline dehydrogenase (NADP), EC 1.5.1.2
   NADP + trans-4-Hydroxy-L-proline <=> NADPH + 2 H+ + 3-Hydroxy-L-1-pyrroline-5-carboxylate  (cytosol)
   Genes: hpx:HMPREF0462_1168

8. L-Glutamate 5-semialdehyde:NAD+ oxidoreductase, EC 1.2.1.88, 1.5.1.12
   L-Glutamate5-semialdehyde + H2O + NAD <=> NADH + L-Glutamate + 2 H+  (cytosol)
   Genes: hpx:HMPREF0462_0067

9. L-erythro-4-Hydroxyglutamate:2-oxoglutarate aminotransferase, EC 2.6.1.1, 2.6.1.23
   (2S,4R)-2-amino-4-hydroxypentanedioate + 2-Oxoglutarate <=> (2R)-2-hydroxy-4-oxopentanedioate + L-Glutamate  (cytosol)
   Genes: hpx:HMPREF0462_0731

10. L-erythro-4-Hydroxyglutamate:NAD+ oxidoreductase, EC 1.5.1.12, 1.5.99.8
   4-Hydroxy-L-glutamate + NADH + 2 H+ <=> L-4-Hydroxyglutamatesemialdehyde + H2O + NAD  (cytosol)
   Genes: hpx:HMPREF0462_0067

11. carboxyspermidine carboxy-lyase (spermidine-forming), EC 4.1.1.-, 4.1.1.96
   (2S)-2-amino-5-[(3-aminopropyl)amino]pentanoate + H+ => CO2 + Spermidine  (cytosol)
   Genes: hpx:HMPREF0462_0021

12. carboxynorspermidine carboxy-lyase (norspermidine-forming), EC 4.1.1.-, 4.1.1.96
   (2S)-2-amino-4-[(3-aminopropyl)amino]butanoate + H+ => Bis(3-aminopropyl)amine + CO2  (cytosol)
   Genes: hpx:HMPREF0462_0021

13. Creatinine iminohydrolase, EC 3.5.4.1, 3.5.4.21
   Creatinine + H2O + H+ <=> N-Methylhydantoin + NH3  (cytosol)
   Genes: loki:Lokiarch_40350

14. N-Methylimidazolidine-2,4-dione amidohydrolase (ATP-hydrolysing), EC 3.5.2.14
   N-Methylhydantoin + 2 H2O + ATP => N-Carbamoylsarcosine + ADP + Phosphate + 2 H+  (cytosol)
   Genes: hpj:jhp_0633 or bts:Btus_1120 or hpa:HPAG1_0680

15. ARGDC, EC 4.1.1.19
   L-Arginine + H+ <=> CO2 + Agmatine  (cytosol)
   Genes: hpx:HMPREF0462_1047

16. AGMATINE-DEIMINASE-RXN, EC 3.5.3.12
   Agmatine + H2O => NH3 + N-Carbamoylputrescine  (cytosol)
   Genes: hpx:HMPREF0462_1356

17. N-Carbamoylputrescine amidohydrolase, EC 3.5.1.53
   N-Carbamoylputrescine + H2O + 2 H+ => Putrescine + CO2 + NH3  (cytosol)
   Genes: hps:HPSH_03045

18. 4-Guanidinobutanamide amidohydrolase, EC 3.5.1.4
   4-Guanidinobutanamide + H2O => 4-Guanidinobutanoate + NH3  (cytosol)
   Genes: hef:HPF16_0302 or vei:Veis_0353

Subsystem: Arginine and proline metabolism